Nucleotide metabolism - Streptomyces violaceoruber
KEGG pathway svu01232
Organism: Streptomyces violaceoruber (Prokaryotes > Bacteria > Actinomycetota > Streptomyces)
Derived from the reference map by orthology, which does not show that the pathway is active here.
Class: Pathway map

## Deoxyribonucleotide biosynthesis, ADP/GDP/CDP/UDP => dATP/dGTP/dCTP/dUTP (module M00053, complete in this genome)
1. ADP => dADP. dADP + Thioredoxin disulfide + H2O <=> Thioredoxin + ADP (R02017, EC 1.17.4.1). Catalysed by ribonucleoside-diphosphate reductase alpha chain: B1H20_24505, B1H20_27460; ribonucleoside-diphosphate reductase beta chain: B1H20_24500.
2. dADP <=> dATP. ATP + dADP <=> ADP + dATP (R01137, EC 2.7.4.6). Catalysed by nucleoside-diphosphate kinase: B1H20_10060, B1H20_18130.
3. New starting compound: GDP => dGDP. dGDP + Thioredoxin disulfide + H2O <=> GDP + Thioredoxin (R02019, EC 1.17.4.1). Catalysed by ribonucleoside-diphosphate reductase alpha chain: B1H20_24505, B1H20_27460; ribonucleoside-diphosphate reductase beta chain: B1H20_24500.
4. dGDP <=> dGTP. ATP + dGDP <=> ADP + dGTP (R01857, EC 2.7.4.6). Catalysed by nucleoside-diphosphate kinase: B1H20_10060, B1H20_18130.
5. New starting compound: CDP => dCDP. dCDP + Thioredoxin disulfide + H2O <=> Thioredoxin + CDP (R02024, EC 1.17.4.1). Catalysed by ribonucleoside-diphosphate reductase alpha chain: B1H20_24505, B1H20_27460; ribonucleoside-diphosphate reductase beta chain: B1H20_24500.
6. dCDP <=> dCTP. ATP + dCDP <=> ADP + dCTP (R02326, EC 2.7.4.6). Catalysed by nucleoside-diphosphate kinase: B1H20_10060, B1H20_18130.
7. New starting compound: UDP <=> dUDP. dUDP + Thioredoxin disulfide + H2O <=> Thioredoxin + UDP (R02018, EC 1.17.4.1). Catalysed by ribonucleoside-diphosphate reductase alpha chain: B1H20_24505, B1H20_27460; ribonucleoside-diphosphate reductase beta chain: B1H20_24500.
8. dUDP <=> dUTP. ATP + dUDP <=> ADP + dUTP (R02331, EC 2.7.4.6). Catalysed by nucleoside-diphosphate kinase: B1H20_10060, B1H20_18130.

## Pyrimidine deoxyribonucleotide biosynthesis, UDP => dTTP (module M00938, complete in this genome)
1. UDP <=> dUDP. Reaction R02018 (B1H20_24505, B1H20_27460, B1H20_24500), as in step 7 of module M00053.
2. dUDP <=> dUTP. Reaction R02331 (B1H20_10060, B1H20_18130), as in step 8 of module M00053.
3. dUTP => dUMP. dUTP + H2O <=> dUMP + Diphosphate (R02100, EC 3.6.1.23). Catalysed by dUTP diphosphatase: B1H20_27710.
4. dUMP => dTMP. 5,10-Methylenetetrahydrofolate + dUMP + NADPH + H+ <=> Tetrahydrofolate + dTMP + NADP+ (R06613, EC 2.1.1.148). Catalysed by thymidylate synthase (FAD): B1H20_27160.
5. dTMP => dTDP. ATP + dTMP <=> ADP + dTDP (R02094, EC 2.7.4.9). Catalysed by dTMP kinase: B1H20_14935.
6. dTDP <=> dTTP. ATP + dTDP <=> ADP + dTTP (R02093, EC 2.7.4.6). Catalysed by nucleoside-diphosphate kinase: B1H20_10060, B1H20_18130.

## Guanine ribonucleotide biosynthesis, IMP => GDP,GTP (module M00050, complete in this genome)
1. IMP => Xanthosine 5'-phosphate. IMP + NAD+ + H2O <=> Xanthosine 5'-phosphate + NADH + H+ (R01130, EC 1.1.1.205). Catalysed by IMP dehydrogenase: B1H20_22145, B1H20_22150.
2. Xanthosine 5'-phosphate => GMP. ATP + Xanthosine 5'-phosphate + Ammonia <=> AMP + Diphosphate + GMP (R01230, EC 6.3.5.2). Catalysed by GMP synthase (glutamine-hydrolysing): B1H20_22205. Alternatively: ATP + Xanthosine 5'-phosphate + L-Glutamine + H2O <=> AMP + Diphosphate + GMP + L-Glutamate (R01231, EC 6.3.5.2). Catalysed by GMP synthase (glutamine-hydrolysing): B1H20_22205.
3. GMP <=> GDP. ATP + GMP <=> ADP + GDP (R00332, EC 2.7.4.8). Catalysed by guanylate kinase: B1H20_04305.
4. GDP <=> GTP. ATP + GDP <=> ADP + GTP (R00330, EC 2.7.4.6). Catalysed by nucleoside-diphosphate kinase: B1H20_10060, B1H20_18130.

## Pyrimidine ribonucleotide biosynthesis, UMP => UDP/UTP,CDP/CTP (module M00052, complete in this genome)
1. UMP <=> UDP. ATP + UMP <=> ADP + UDP (R00158, EC 2.7.4.22). Catalysed by uridylate kinase: B1H20_26705.
2. UDP <=> UTP. ATP + UDP <=> ADP + UTP (R00156, EC 2.7.4.6). Catalysed by nucleoside-diphosphate kinase: B1H20_10060, B1H20_18130.
3. UTP => CTP. ATP + UTP + Ammonia <=> ADP + Orthophosphate + CTP (R00571, EC 6.3.4.2). Catalysed by CTP synthase: B1H20_05885. Alternatively: ATP + UTP + L-Glutamine + H2O <=> ADP + Orthophosphate + CTP + L-Glutamate (R00573, EC 6.3.4.2). Catalysed by CTP synthase: B1H20_05885.
4. CTP <=> CDP. ATP + CDP <=> ADP + CTP (R00570, EC 2.7.4.6). Catalysed by nucleoside-diphosphate kinase: B1H20_10060, B1H20_18130.

## Adenine ribonucleotide degradation, AMP => Urate (module M00958, complete in this genome)
1. AMP => IMP. Reaction R00181. No gene is listed for this step.
2. IMP => Inosine. IMP + H2O <=> Inosine + Orthophosphate (R01126, EC 3.1.3.5). Catalysed by 5'-nucleotidase: B1H20_18875; 5'-nucleotidase: B1H20_11290.
3. From the substrate of step 1: AMP => Adenosine. AMP + H2O <=> Adenosine + Orthophosphate (R00183, EC 3.1.3.5). Catalysed by 5'-nucleotidase: B1H20_18875; 5'-nucleotidase: B1H20_11290.
4. Adenosine => Inosine. Adenosine + H2O <=> Inosine + Ammonia (R01560, EC 3.5.4.4). Catalysed by adenosine deaminase: B1H20_21530, B1H20_22855, B1H20_32805; purine-nucleoside/S-methyl-5'-thioadenosine phosphorylase / adenosine deaminase: B1H20_07295.
5. Inosine <=> Hypoxanthine. Inosine + Orthophosphate <=> Hypoxanthine + alpha-D-Ribose 1-phosphate (R01863, EC 2.4.2.1). Catalysed by purine-nucleoside phosphorylase: B1H20_22930; purine-nucleoside/S-methyl-5'-thioadenosine phosphorylase / adenosine deaminase: B1H20_07295.
6. Hypoxanthine => Xanthine. Hypoxanthine + NAD+ + H2O <=> Xanthine + NADH + H+ (R01768, EC 1.17.1.4). Catalysed by xanthine dehydrogenase YagR molybdenum-binding subunit: B1H20_00800, B1H20_02540; xanthine dehydrogenase YagS FAD-binding subunit: B1H20_00805, B1H20_02545; xanthine dehydrogenase YagT iron-sulfur-binding subunit: B1H20_00810, B1H20_02550.
7. Xanthine => Urate. Xanthine + NAD+ + H2O <=> Urate + NADH + H+ (R02103, EC 1.17.1.4). Catalysed by xanthine dehydrogenase YagR molybdenum-binding subunit: B1H20_00800, B1H20_02540; xanthine dehydrogenase YagS FAD-binding subunit: B1H20_00805, B1H20_02545; xanthine dehydrogenase YagT iron-sulfur-binding subunit: B1H20_00810, B1H20_02550.

## Adenine ribonucleotide biosynthesis, IMP => ADP,ATP (module M00049, complete in this genome)
1. IMP => N6-(1,2-Dicarboxyethyl)-AMP. GTP + IMP + L-Aspartate <=> GDP + Orthophosphate + N6-(1,2-Dicarboxyethyl)-AMP (R01135, EC 6.3.4.4). Catalysed by adenylosuccinate synthase: B1H20_15575.
2. N6-(1,2-Dicarboxyethyl)-AMP => AMP. N6-(1,2-Dicarboxyethyl)-AMP <=> Fumarate + AMP (R01083, EC 4.3.2.2). Catalysed by adenylosuccinate lyase: B1H20_03170.
3. AMP <=> ADP. ATP + AMP <=> 2 ADP (R00127, EC 2.7.4.3). Catalysed by adenylate kinase: B1H20_21835.
4. ADP <=> ATP. ATP + NDP <=> ADP + Nucleoside triphosphate (R00331, EC 2.7.4.6). Catalysed by nucleoside-diphosphate kinase: B1H20_10060, B1H20_18130.

## Guanine ribonucleotide degradation, GMP => Urate (module M00959, complete in this genome)
1. GMP => Guanosine. GMP + H2O <=> Guanosine + Orthophosphate (R01227, EC 3.1.3.5). Catalysed by 5'-nucleotidase: B1H20_18875; 5'-nucleotidase: B1H20_11290.
2. Guanosine <=> Guanine. Guanosine + Orthophosphate <=> Guanine + alpha-D-Ribose 1-phosphate (R02147, EC 2.4.2.1). Catalysed by purine-nucleoside phosphorylase: B1H20_22930; purine-nucleoside/S-methyl-5'-thioadenosine phosphorylase / adenosine deaminase: B1H20_07295.
3. Guanine => Xanthine. Guanine + H2O <=> Xanthine + Ammonia (R01676, EC 3.5.4.3). Catalysed by guanine deaminase: B1H20_15535.
4. Xanthine => Urate. Reaction R02103 (B1H20_00800, B1H20_02540, B1H20_00805, B1H20_02545, B1H20_00810, B1H20_02550), as in step 7 of module M00958.

## Further reactions
Adenine <=> AMP. AMP + Diphosphate <=> Adenine + 5-Phospho-alpha-D-ribose 1-diphosphate (R00190, EC 2.4.2.7). Catalysed by adenine phosphoribosyltransferase: B1H20_04495.
Adenine => Hypoxanthine. Adenine + H2O <=> Hypoxanthine + Ammonia (R01244, EC 3.5.4.2). Catalysed by adenine deaminase: B1H20_09780.
Hypoxanthine => IMP. IMP + Diphosphate <=> Hypoxanthine + 5-Phospho-alpha-D-ribose 1-diphosphate (R01132, EC 2.4.2.8). Catalysed by hypoxanthine phosphoribosyltransferase: B1H20_19705.
GMP => IMP. IMP + Ammonia + NADP+ <=> GMP + NADPH + H+ (R01134, EC 1.7.1.7). Catalysed by GMP reductase: B1H20_04250.
dGTP => Deoxyguanosine. dGTP + H2O <=> Deoxyguanosine + Triphosphate (R01856, EC 3.1.5.1). Catalysed by dGTPase: B1H20_09220.
dGMP => Deoxyguanosine. dGMP + H2O <=> Deoxyguanosine + Orthophosphate (R01968, EC 3.1.3.5). Catalysed by 5'-nucleotidase: B1H20_18875; 5'-nucleotidase: B1H20_11290.
Deoxyguanosine <=> Guanine. Deoxyguanosine + Orthophosphate <=> Guanine + 2-Deoxy-D-ribose 1-phosphate (R01969, EC 2.4.2.1). Catalysed by purine-nucleoside phosphorylase: B1H20_22930.
Guanine => GMP. GMP + Diphosphate <=> Guanine + 5-Phospho-alpha-D-ribose 1-diphosphate (R01229, EC 2.4.2.8). Catalysed by hypoxanthine phosphoribosyltransferase: B1H20_19705.
dGMP <=> dGDP. ATP + dGMP <=> ADP + dGDP (R02090, EC 2.7.4.8). Catalysed by guanylate kinase: B1H20_04305.
Cytosine => Uracil. Cytosine + H2O <=> Uracil + Ammonia (R00974, EC 3.5.4.1). Catalysed by cytosine/creatinine deaminase: B1H20_21485.
Uracil => UMP. UMP + Diphosphate <=> Uracil + 5-Phospho-alpha-D-ribose 1-diphosphate (R00966, EC 2.4.2.9). Catalysed by uracil phosphoribosyltransferase: B1H20_17820; pyrimidine operon attenuation protein / uracil phosphoribosyltransferase: B1H20_04350.
UMP => Uridine. UMP + H2O <=> Uridine + Orthophosphate (R00963, EC 3.1.3.5). Catalysed by 5'-nucleotidase: B1H20_18875; 5'-nucleotidase: B1H20_11290.
Uridine => UMP. ATP + Uridine <=> ADP + UMP (R00964, EC 2.7.1.48). Catalysed by uridine kinase: B1H20_20490, B1H20_22895.
Uridine => UMP. GTP + Uridine <=> GDP + UMP (R00968, EC 2.7.1.48). Catalysed by uridine kinase: B1H20_20490, B1H20_22895.
CMP => Cytidine. CMP + H2O <=> Cytidine + Orthophosphate (R00511, EC 3.1.3.5). Catalysed by 5'-nucleotidase: B1H20_18875; 5'-nucleotidase: B1H20_11290.
Cytidine => CMP. ATP + Cytidine <=> ADP + CMP (R00513, EC 2.7.1.48). Catalysed by uridine kinase: B1H20_20490, B1H20_22895.
CMP <=> CDP. ATP + CMP <=> ADP + CDP (R00512, EC 2.7.4.25). Catalysed by CMP/dCMP kinase: B1H20_05800.
Cytidine => CMP. GTP + Cytidine <=> GDP + CMP (R00517, EC 2.7.1.48). Catalysed by uridine kinase: B1H20_20490, B1H20_22895.
Cytidine => Uridine. Cytidine + H2O <=> Uridine + Ammonia (R01878, EC 3.5.4.5). Catalysed by cytidine deaminase: B1H20_22795.
dUMP => dUDP. ATP + dUMP <=> ADP + dUDP (R02098, EC 2.7.4.9). Catalysed by dTMP kinase: B1H20_14935.
dUMP => Deoxyuridine. dUMP + H2O <=> Deoxyuridine + Orthophosphate (R02102, EC 3.1.3.5). Catalysed by 5'-nucleotidase: B1H20_18875; 5'-nucleotidase: B1H20_11290.
Deoxyuridine => dUMP. ATP + Deoxyuridine <=> ADP + dUMP (R02099, EC 2.7.1.21). Catalysed by thymidine kinase: B1H20_27630.
dCMP => Deoxycytidine. dCMP + H2O <=> Deoxycytidine + Orthophosphate (R01664, EC 3.1.3.5). Catalysed by 5'-nucleotidase: B1H20_18875; 5'-nucleotidase: B1H20_11290.
dCMP <=> dCDP. ATP + dCMP <=> ADP + dCDP (R01665, EC 2.7.4.25). Catalysed by CMP/dCMP kinase: B1H20_05800.
Deoxycytidine => Deoxyuridine. Deoxycytidine + H2O <=> Deoxyuridine + Ammonia (R02485, EC 3.5.4.5). Catalysed by cytidine deaminase: B1H20_22795.
dCTP => dUTP. dCTP + H2O <=> dUTP + Ammonia (R02325, EC 3.5.4.13). Catalysed by dCTP deaminase: B1H20_15790.
dTMP => Thymidine. dTMP + H2O <=> Thymidine + Orthophosphate (R01569, EC 3.1.3.5). Catalysed by 5'-nucleotidase: B1H20_18875; 5'-nucleotidase: B1H20_11290.
Thymidine => dTMP. ATP + Thymidine <=> ADP + dTMP (R01567, EC 2.7.1.21). Catalysed by thymidine kinase: B1H20_27630.
Thymidine <=> Thymine. Thymidine + Orthophosphate <=> Thymine + 2-Deoxy-D-ribose 1-phosphate (R01570, EC 2.4.2.4). Catalysed by thymidine phosphorylase: B1H20_22800.
dTTP => dTMP. dTTP + H2O <=> dTMP + Diphosphate (R11323, EC 3.6.1.-). Catalysed by nucleoside triphosphate pyrophosphatase: B1H20_22965.
Adenosine <=> AMP. ATP + Adenosine <=> ADP + AMP (R00185, EC 2.7.1.20). Catalysed by adenosine kinase: B1H20_07670.
Adenosine <=> Adenine. Adenosine + Orthophosphate <=> Adenine + alpha-D-Ribose 1-phosphate (R01561, EC 2.4.2.1). Catalysed by purine-nucleoside phosphorylase: B1H20_22930; purine-nucleoside/S-methyl-5'-thioadenosine phosphorylase / adenosine deaminase: B1H20_07295.
Xanthine => Xanthosine 5'-phosphate. Xanthosine 5'-phosphate + Diphosphate <=> Xanthine + 5-Phospho-alpha-D-ribose 1-diphosphate (R02142, EC 2.4.2.8). Catalysed by hypoxanthine phosphoribosyltransferase: B1H20_19705.
Xanthosine 5'-phosphate => Xanthosine. Xanthosine 5'-phosphate + H2O <=> Xanthosine + Orthophosphate (R02719, EC 3.1.3.5). Catalysed by 5'-nucleotidase: B1H20_18875; 5'-nucleotidase: B1H20_11290.
Xanthosine <=> Xanthine. Xanthosine + Orthophosphate <=> Xanthine + alpha-D-Ribose 1-phosphate (R02297, EC 2.4.2.1). Catalysed by purine-nucleoside phosphorylase: B1H20_22930.
UTP => UMP. UTP + H2O <=> UMP + Diphosphate (R00662, EC 3.6.1.-). Catalysed by nucleoside triphosphate pyrophosphatase: B1H20_22965.
CTP => CMP. CTP + H2O <=> CMP + Diphosphate (R00515, EC 3.6.1.-). Catalysed by nucleoside triphosphate pyrophosphatase: B1H20_22965.
XTP => Xanthosine 5'-phosphate. XTP + H2O <=> Xanthosine 5'-phosphate + Diphosphate (R02720, EC 3.6.1.66). Catalysed by XTP/dITP diphosphohydrolase: B1H20_11580.
dIDP <=> dITP. ATP + dIDP <=> ADP + dITP (R03530, EC 2.7.4.6). Catalysed by nucleoside-diphosphate kinase: B1H20_10060, B1H20_18130.
dITP => 2'-Deoxyinosine 5'-phosphate. dITP + H2O <=> 2'-Deoxyinosine 5'-phosphate + Diphosphate (R03531, EC 3.6.1.66). Catalysed by XTP/dITP diphosphohydrolase: B1H20_11580.
2'-Deoxyinosine 5'-phosphate => Deoxyinosine. 2'-Deoxyinosine 5'-phosphate + H2O <=> Deoxyinosine + Orthophosphate (R12958, EC 3.1.3.5). Catalysed by 5'-nucleotidase: B1H20_18875; 5'-nucleotidase: B1H20_11290.
Deoxyinosine <=> Hypoxanthine. Deoxyinosine + Orthophosphate <=> Hypoxanthine + 2-Deoxy-D-ribose 1-phosphate (R02748, EC 2.4.2.1). Catalysed by purine-nucleoside phosphorylase: B1H20_22930.
IDP <=> ITP. ATP + IDP <=> ADP + ITP (R00722, EC 2.7.4.6). Catalysed by nucleoside-diphosphate kinase: B1H20_10060, B1H20_18130.
dAMP <=> dADP. ATP + dAMP <=> ADP + dADP (R01547, EC 2.7.4.3). Catalysed by adenylate kinase: B1H20_21835.
dAMP => Deoxyadenosine. dAMP + H2O <=> Deoxyadenosine + Orthophosphate (R02088, EC 3.1.3.5). Catalysed by 5'-nucleotidase: B1H20_18875; 5'-nucleotidase: B1H20_11290.
Deoxyadenosine => Deoxyinosine. Deoxyadenosine + H2O <=> Deoxyinosine + Ammonia (R02556, EC 3.5.4.4). Catalysed by adenosine deaminase: B1H20_21530, B1H20_22855, B1H20_32805.
Deoxyadenosine <=> Adenine. Deoxyadenosine + Orthophosphate <=> Adenine + 2-Deoxy-D-ribose 1-phosphate (R02557, EC 2.4.2.1). Catalysed by purine-nucleoside phosphorylase: B1H20_22930.

## Modules complete in this genome
Adenine ribonucleotide biosynthesis, IMP => ADP,ATP (M00049)
Guanine ribonucleotide biosynthesis, IMP => GDP,GTP (M00050)
Pyrimidine ribonucleotide biosynthesis, UMP => UDP/UTP,CDP/CTP (M00052)
Deoxyribonucleotide biosynthesis, ADP/GDP/CDP/UDP => dATP/dGTP/dCTP/dUTP (M00053)
Pyrimidine deoxyribonucleotide biosynthesis, UDP => dTTP (M00938)
Guanine ribonucleotide degradation, GMP => Urate (M00959)
Adenine ribonucleotide degradation, AMP => Urate (M00958)
